139.96 (emmamglass/Bacterial_Pathogens_GENRE_Database): Fructose and mannose metabolism
Organism: Borreliella burgdorferi
9 reactions and 11 genes.
The model file names no subsystems; reactions are grouped by the subsystem or pathway that their identifiers have in BiGG, VMH, KEGG or MetaCyc, so a group may be only a fragment of its pathway.
Gene identifiers with a prefix, such as ful:C4N20_04100, appear to be sequence matches in KEGG and can belong to other species.

- D-Mannose1-phosphate + GTP → GDP-mannose + PPi in the cytosol. Mannose-1-Phosphate Guanylyltransferase (EC 2.7.7.13), encoded by ful:C4N20_04100.
- D-Mannose1-phosphate ⇌ D-mannose-6-phosphate in the cytosol. D-Mannose 6-phosphate 1,6-phosphomutase (EC 5.4.2.8), encoded by bbj:BbuJD1_0835.
- D-mannose-6-phosphate ⇌ 6-O-phosphonato-beta-D-fructofuranose in the cytosol. D-mannose-6-phosphate aldose-ketose-isomerase (EC 5.3.1.8), encoded by bbu:BB_0407.
- PPi + 6-O-phosphonato-beta-D-fructofuranose ⇌ 1,6-di-O-phosphonato-beta-D-fructofuranose + Phosphate + H+ in the cytosol. Diphosphate:Beta-D-Fructose-6-Phosphate 1-Phosphotransferase (EC 2.7.1.90), encoded by bbn:BbuN40_0020.
- D-Allose 6-phosphate ⇌ Allulose 6-phosphate in the cytosol. D-Allose-6-Phosphate Aldose-Ketose-Isomerase (EC 5.3.1.-), encoded by pcay:FRD00_24375.
- D-Fructose + Protein N-pros-phosphohistidine ⇌ D-fructose-1-phosphate + Protein histidine in the cytosol. Protein-N(pai)-phosphohistidine:sugar N(pai)-phosphotransferase (EC 2.7.1.69), encoded by bbj:BbuJD1_0629 or fnu:FN1491 or bbn:BbuN40_0408.
- ATP + D-fructose-1-phosphate ⇌ ADP + H+ + D-fructose-1,6-bisphosphate in the cytosol. Fructose-1-Phosphate Kinase (EC 2.7.1.56), encoded by bbz:BbuZS7_0650.
- D-fructose-1-phosphate ⇌ D-Glyceraldehyde + Glycerone-phosphate in the cytosol. D-Fructose 1-phosphate D-glyceraldehyde-3-phosphate-lyase (EC 4.1.2.13), encoded by bbu:BB_0445.
- D-Mannitol + Protein N-pros-phosphohistidine ⇌ 1-O-phosphonato-D-mannitol + Protein histidine in the cytosol. Protein-N(pai)-phosphohistidine:sugar N(pai)-phosphotransferase (EC 2.7.1.69), encoded by dat:HRM2_08670.